Cardiolipin Biosynthesis CL(8:0/a-13:0/16:0/24:0) (SMP0347573)

Organism: Homo sapiens
Category: Metabolite Pathway / Metabolic

Description
Cardiolipin (CL) is an important component of the inner mitochondrial membrane where it constitutes about 20% of the total lipid composition. It is essential for the optimal function of numerous enzymes that are involved in mitochondrial energy metabolism (Wikipedia). Cardiolipin biosynthesis occurs mainly in the mitochondria, but there also exists an alternative synthesis route for CDP-diacylglycerol that takes place in the endoplasmic reticulum. This second route may supplement this pathway. All membrane-localized enzymes are coloured dark green in the image. First, dihydroxyacetone phosphate (or glycerone phosphate) from glycolysis is used by the cytosolic enzyme glycerol-3-phosphate dehydrogenase [NAD(+)] to synthesize sn-glycerol 3-phosphate. Second, the mitochondrial outer membrane enzyme glycerol-3-phosphate acyltransferase esterifies an acyl-group to the sn-1 position of sn-glycerol 3-phosphate to form 1-acyl-sn-glycerol 3-phosphate (lysophosphatidic acid or LPA). Third, the enzyme 1-acyl-sn-glycerol-3-phosphate acyltransferase converts LPA into phosphatidic acid (PA or 1,2-diacyl-sn-glycerol 3-phosphate) by esterifying an acyl-group to the sn-2 position of the glycerol backbone. PA is then transferred to the inner mitochondrial membrane to continue cardiolipin synthesis. Fourth, magnesium-dependent phosphatidate cytidylyltransferase catalyzes the conversion of PA into CDP-diacylglycerol. Fifth, CDP-diacylglycerol--glycerol-3-phosphate 3-phosphatidyltransferase synthesizes phosphatidylglycerophosphate (PGP). Sixth, phosphatidylglycerophosphatase and protein-tyrosine phosphatase dephosphorylates PGP to form phosphatidylglycerol (PG). Last, cardiolipin synthase catalyzes the synthesis of cardiolipin by transferring a phosphatidyl group from a second CDP-diacylglycerol to PG. It requires a divalent metal cation cofactor.

Reactions among these elements
1. Dihydroxyacetone phosphate + NADH => Glycerol 3-phosphate + NAD; enzyme: Glycerol-3-phosphate dehydrogenase [NAD(+)], cytoplasmic (GPD1)
2. Octanoyl-CoA + Glycerol 3-phosphate => Coenzyme A + LysoPA(8:0/0:0); enzyme: Glycerol-3-phosphate acyltransferase (GPAM)
3. LysoPA(8:0/0:0) + Anteisotridecanoyl-CoA => Coenzyme A + PA(8:0/a-13:0); enzyme: 1-Acyl-sn-glycerol-3-phosphate acyltransferase epsilon

Proteins
Glycerol-3-phosphate dehydrogenase [NAD(+)], cytoplasmic (GPD1, P21695); 1-Acyl-sn-glycerol-3-phosphate acyltransferase epsilon (AGPAT5, Q9NUQ2); Phosphatidate cytidylyltransferase 2 (CDS2, O95674); CDP-diacylglycerol--glycerol-3-phosphate 3-phosphatidyltransferase, mitochondrial (PGS1, Q32NB8); Phosphatidylglycerophosphatase and protein-tyrosine phosphatase 1 (PTPMT1, Q8WUK0); Cardiolipin synthase (CRLS1, Q9UJA2); Glycerol-3-phosphate acyltransferase

Genes in the diagram
GPAM

Metabolites
Anteisotridecanoyl-CoA; CDP-DG(16:0/24:0); Coenzyme A; Cytidine monophosphate; Cytidine triphosphate; Dihydroxyacetone phosphate; Glycerol 3-phosphate; Hydrogen Ion; LysoPA(8:0/0:0); NAD; NADH; Octanoyl-CoA; PA(8:0/a-13:0); PG(16:0/16:0); Phosphate; Pyrophosphate; Water

References
PMID 16678169, PMID 21173190, PMID 22409430, PMID 16460752, PMID 24549054, PMID 7772607, PMID 14702039, PMID 17974005